One subsystem of EMBL GEMs Rhodovulum sulfidophilum AB26, a genome-scale metabolic model of Rhodovulum sulfidophilum AB26: 7 reactions and 5 genes.
The model file names no subsystems; reactions are grouped by the subsystem or pathway that their identifiers have in BiGG, VMH, KEGG or MetaCyc, so a group may be only a fragment of its pathway.

1. Acyl Carrier Protein Synthase, EC 3.6.1.-
   CoA + H2O => 2 H+ + Pantetheine 4'-phosphate + Adenosine 3',5'-bisphosphate  (cytosol)
   Genes: WP_075784157.1

2. Hydroxymethylpyrimidine kinase (CTP)
   4-Amino-5-hydroxymethyl-2-methylpyrimidine + CTP => 4-Amino-2-methyl-5-phosphomethylpyrimidine + CDP + H+  (cytosol)
   Genes: WP_075785706.1

3. Hydroxymethylpyrimidine kinase (UTP)
   4-Amino-5-hydroxymethyl-2-methylpyrimidine + UTP => 4-Amino-2-methyl-5-phosphomethylpyrimidine + H+ + UDP  (cytosol)
   Genes: WP_075785706.1

4. Hydroxymethylpyrimidine kinase (GTP)
   4-Amino-5-hydroxymethyl-2-methylpyrimidine + GTP => 4-Amino-2-methyl-5-phosphomethylpyrimidine + GDP + H+  (cytosol)
   Genes: WP_075785706.1

5. Phosphopantothenate-cysteine ligase, EC 6.3.2.5
   D-4'-Phosphopantothenate + CTP + L-Cysteine => N-((R)-4-Phosphopantothenoyl)-L-cysteine + CDP + H+ + Phosphate  (cytosol)
   Genes: WP_075786647.1

6. Oxygen Independent coproporphyrinogen-III oxidase
   2 S-Adenosyl-L-methionine + Coproporphyrinogen III + 2 NADPH + 2 Ferredoxin (oxidized form 4:2) => 2 CO2 + 2 5'-Deoxyadenosine + 2 H+ + 2 L-Methionine + 2 NADP+ + Protoporphyrinogen IX + 2 Ferredoxin (reduced form 4:2)  (cytosol)
   Genes: WP_075784144.1

7. 2C-methyl-D-erythritol 2,4 cyclodiphosphate dehydratase
   2-C-methyl-D-erythritol 2,4-cyclodiphosphate + H+ + Ferredoxin (reduced form 4:2) => 1-hydroxy-2-methyl-2-(E)-butenyl 4-diphosphate + H2O + Ferredoxin (oxidized form 4:2)  (cytosol)
   Genes: WP_075785121.1

Subsystem: Vitamins and Cofactor Biosynthesis